Lactobacillus rhamnosus strain Lrh16 (Tjmoutinho/Lactobacillus): Geraniol degradation
Organism: Lacticaseibacillus rhamnosus
3 reactions and 1 gene.
The model file names no subsystems; reactions are grouped by the subsystem or pathway that their identifiers have in BiGG, VMH, KEGG or MetaCyc, so a group may be only a fragment of its pathway.

1. rxn07875 (rxn07875_c), EC 1.2.1.-, 1.2.1.86
   H2O + NAD + Geranial <-> NADH + 2 H+ + Geranic acid  (cytosol)
   Genes: 47715_._166_._peg_._566

2. rxn07876 (rxn07876_c), EC 1.2.1.-
   H2O + NAD + (R)-(+)-Citronellal <-> NADH + 2 H+ + Citronellate  (cytosol)
   Genes: 47715_._166_._peg_._566

3. rxn07885 (rxn07885_c), EC 1.2.1.-
   H2O + NAD + (S)-(-)-Citronellal <-> NADH + 2 H+ + Citronellate  (cytosol)
   Genes: 47715_._166_._peg_._566